One subsystem of AGORA2 Helicobacter pylori GAM249T, a genome-scale metabolic model of Helicobacter pylori GAM249T, version 2.01: 11 reactions and 10 genes.
Reactions are grouped by the subsystem they have in other AGORA2 strains.

1. acyl-carrier protein synthase, EC 2.7.8.7
   apoprotein + CoA -> acyl carrier protein + H+ + adenosine 3,5-bismonophosphate(4-)  (cytoplasm)
   Genes: HMPREF1410_RS07290
   MetaNetX MNXR81542

2. 3-methyl-2-oxobutanoate hydroxymethyltransferase, EC 2.1.2.11
   3-methyl-2-oxobutanoate + H2O + 5,10-Methylenetetrahydrofolate -> 2-Dehydropantoate + 5,6,7,8-Tetrahydrofolate  (cytoplasm)
   Genes: 1159038.3.874.peg
   MetaNetX MNXR3626

3. 2 dehydropantoate 2 reductase, EC 1.1.1.169
   2-Dehydropantoate + H+ + NADPH <-> NADP+ + (R)-Pantoate  (cytoplasm)
   Genes: HMPREF1410_RS08960 or WP_001948904.1
   MetaNetX MNXR1788

4. pantothenate synthase, EC 6.3.2.1
   beta-alanine + ATP + (R)-Pantoate -> AMP + H+ + (R)-Pantothenate + Diphosphate  (cytoplasm)
   Genes: 1159038.3.518.peg
   MetaNetX MNXR4088

5. Pantothenate Kinase, EC 2.7.1.33
   ATP + (R)-Pantothenate -> D-4-Phosphopantothenate + ADP + H+  (cytoplasm)
   Genes: 1159038.3.656_9.peg
   Rhea 16376; KEGG R03018; MetaNetX MNXR103050

6. Phosphopantothenate-Cysteine Ligase, EC 6.3.2.-, 6.3.2.5
   D-4-Phosphopantothenate + ATP + L-cysteine -> N-((R)-4-Phosphopantothenoyl)-L-cysteine + AMP + H+ + Diphosphate  (cytoplasm)
   Genes: HMPREF1410_RS07125
   Rhea 25159; KEGG R04230; MetaNetX MNXR103120

7. Phosphopantothenoylcysteine Decarboxylase, EC 4.1.1.36
   N-((R)-4-Phosphopantothenoyl)-L-cysteine + H+ -> CO2 + Pantetheine 4-phosphate  (cytoplasm)
   Genes: 1159038.3.592.peg
   Rhea 16796; KEGG R03269; MetaNetX MNXR103098

8. Phosphopantetheine Adenylyltransferase (Ec 2.7.7.3)
   ATP + H+ + Pantetheine 4-phosphate -> Dephospho-CoA + Diphosphate  (cytoplasm)
   Genes: 1159038.3.1469_15.peg
   MetaNetX MNXR4514

9. Dephospho Coenzyme A Kinase, EC 2.7.1.24
   ATP + Dephospho-CoA -> ADP + CoA + H+  (cytoplasm)
   Genes: 1159038.3.602_12.peg
   Rhea 18248; KEGG R00130; MetaNetX MNXR97762

10. ATP:Pantothenate 4-Phosphotransferase, EC 2.7.1.33
   ATP + pantetheine <-> ADP + H+ + Pantetheine 4-phosphate  (cytoplasm)
   Genes: 1159038.3.656_9.peg
   MetaNetX MNXR5843

11. (R)-4-Phosphopantothenate:L-Cysteine Ligase Ec:6.3.2.5
   D-4-Phosphopantothenate + CTP + L-cysteine -> N-((R)-4-Phosphopantothenoyl)-L-cysteine + CMP + H+ + Diphosphate  (cytoplasm)
   Genes: 1159038.3.592.peg
   MetaNetX MNXR4400

Subsystem: CoA synthesis